One subsystem of AGORA2 Staphylococcus epidermidis NIHLM023, a genome-scale metabolic model of Staphylococcus epidermidis NIHLM023, version 2.01: 22 reactions and 29 genes.

reaction | equation | compartment | EC | gene rule | PMID
aspartate kinase, irreversible | L-aspartate + ATP → 4-Phospho-L-aspartate + ADP | cytosol | - | 979211.3.2161.peg or 979211.3.640.peg | -
aspartate-semialdehyde dehydrogenase | L-Aspartate 4-semialdehyde + NADP+ + phosphate ⇌ 4-Phospho-L-aspartate + H+ + NADPH | cytosol | 1.2.1.11 | 979211.3.641_2.peg | -
choline dehydrogenase | Choline + NAD+ → betaine aldehyde + H+ + NADH | cytosol | 1.1.1.-, 1.1.1.1 | HMPREF9983_RS09740 or (HMPREF9983_RS01125 or WP_002447093.1 or HMPREF9983_RS04075 or WP_002499635.1) | -
betaine-aldehyde dehydrogenase | betaine aldehyde + H2O + NAD+ → glycine betaine + 2 H+ + NADH | cytosol | 1.2.1.8 | HMPREF9983_RS09735 | -
betaine-aldehyde dehydrogenase | betaine aldehyde + H2O + NADP+ → glycine betaine + 2 H+ + NADPH | cytosol | 1.2.1.8 | HMPREF9983_RS09735 | -
glycerate dehydrogenase | H+ + 3-hydroxypyruvate + NADH ⇌ D-glycerate + NAD+ | cytosol | 1.1.1.29 | (HMPREF9983_RS03065 or HMPREF9983_RS00735) or (HMPREF9983_RS00735 or HMPREF9983_RS03065) or (HMPREF9983_RS00735 or HMPREF9983_RS03065) | -
Glycerate dehydrogenase (NADP) | H+ + 3-hydroxypyruvate + NADPH ⇌ D-glycerate + NADP+ | cytosol | 1.1.1.79, 1.1.1.81 | (HMPREF9983_RS03065 or HMPREF9983_RS00735) or (HMPREF9983_RS03065 or HMPREF9983_RS00735) | -
homoserine dehydrogenase (NADH) | L-homoserine + NAD+ ⇌ L-Aspartate 4-semialdehyde + H+ + NADH | cytosol | 1.1.1.3 | 979211.3.2160.peg | -
homoserine dehydrogenase (NADPH) | L-homoserine + NADP+ ⇌ L-Aspartate 4-semialdehyde + H+ + NADPH | cytosol | 1.1.1.3 | 979211.3.2160.peg | -
homoserine kinase | ATP + L-homoserine → ADP + H+ + O-phosphonato-L-homoserine(2-) | cytosol | 2.7.1.39 | 979211.3.2158_6.peg | -
Threonine Synthase | H2O + O-phosphonato-L-homoserine(2-) → phosphate + L-threonine | cytosol | 4.2.3.1 | 979211.3.2159.peg | -
Threonine aldolase | L-threonine → Acetaldehyde + Glycine | cytosol | - | 979211.3.141.peg | -
glycine-cleavage complex | Glycine + H+ + Lipoylprotein → S-Aminomethyldihydrolipoylprotein + CO2 | cytosol | 1.4.4.2 | HMPREF9983_RS08010 | -
glycine cleavage complex | S-Aminomethyldihydrolipoylprotein + 5,6,7,8-Tetrahydrofolate → Dihydrolipolprotein + 5,10-Methylenetetrahydrofolate + Ammonium | cytosol | 2.1.2.10 | (HMPREF9983_RS03555 and HMPREF9983_RS08005) or (WP_002446154.1 or HMPREF9983_RS05100) | -
glycine-cleavage complex | Dihydrolipolprotein + NAD+ → H+ + Lipoylprotein + NADH | cytosol | 1.8.1.4 | WP_002495846.1 or (unknown gene and HMPREF9983_RS03555) or (HMPREF9983_RS03555 and HMPREF9983_RS08010 and unknown gene) | -
Glycine Hydroxymethyltransferase, Reversible | L-serine + 5,6,7,8-Tetrahydrofolate ⇌ Glycine + H2O + 5,10-Methylenetetrahydrofolate | cytosol | 2.1.2.1 | 979211.3.2054.peg | -
L-threonine dehydrogenase | NAD+ + L-threonine → L-2-amino-3-oxobutanoic acid + H+ + NADH | cytosol | 1.1.1.103 | 979211.3.1975.peg | -
L-Threonine Deaminase | L-threonine → 2-Oxobutanoate + Ammonium | cytosol | 4.3.1.19 | 979211.3.1929_3.peg | -
3-Phospho-D-glycerateNAD+ 2-oxidoreductase | 3-Phospho-D-glycerate + NAD+ ⇌ 3-phosphonatooxypyruvate(3-) + H+ + NADH | cytosol | 1.1.1.95 | 979211.3.1161.peg or 979211.3.366.peg | -
Phosphoserine Transaminase | 3-phosphonatooxypyruvate(3-) + L-glutamate → 2-Oxoglutarate + O-Phospho-L-serine | cytosol | 2.6.1.52 | 979211.3.1160_3.peg | -
Phosphoserine Phosphatase (L-Serine) | H2O + O-Phospho-L-serine → phosphate + L-serine | cytosol | 3.1.3.3 | 979211.3.1162_4.peg | -
L-Serine hydro-lyase (adding homocysteine) | Hydrogen sulfide + L-serine → L-cysteine + H2O | cytosol | - | HMPREF9983_RS06770 | -

Subsystem: Glycine, serine, alanine, and threonine metabolism